# Phospholipid Biosynthesis CL(16:1(9Z)/i-19:0/16:1(9Z)/i-19:0) (SMP0122057, PW123365)

Organism: Pseudomonas aeruginosa
Category: Metabolite Pathway / Metabolic
Propagated by homology from SMP0001775

## Summary
Phospholipids are membrane components in P. aeruginosa. All phospholipids contain sn-glycerol-3-phosphate esterified with fatty acids at the sn-1 and sn-2 positions. The reaction starts from a glycerone phosphate (dihydroxyacetone phosphate) produced in glycolysis. The glycerone phosphate is transformed into an sn-glycerol 3-phosphate (glycerol 3 phosphate) by NADPH-driven glycerol-3-phosphate dehydrogenase. sn-Glycerol 3-phosphate is transformed to a 1-acyl-sn-glycerol 3-phosphate (lysophosphatidic acid). This can be achieved by an sn-glycerol-3-phosphate acyltransferase that interacts either with a long-chain acyl-CoA or with an acyl-[acp]. The 1-acyl-sn-glycerol 3-phosphate is transformed into a 1,2-diacyl-sn-glycerol 3-phosphate (phosphatidic acid) through a 1-acylglycerol-3-phosphate O-acyltransferase. This compound is then converted into a CPD-diacylglycerol through a CTP phosphatidate cytididyltransferase. CPD-diacylglycerol can be transformed either into an L-1-phosphatidylserine or an L-1-phosphatidylglycerol-phosphate through a phosphatidylserine synthase or a phosphatidylglycerophosphate synthase, respectively. The L-1-phosphatidylserine transforms into L-1-phosphatidylethanolamine through a phosphatidylserine decarboxylase. On the other hand, L-1-phosphatidylglycerol-phosphate gets transformed into an L-1-phosphatidyl-glycerol through a phosphatidylglycerophosphatase. These 2 products combine to produce a cardiolipin and an ethanolamine. The L-1 phosphatidyl-glycerol can also interact with cardiolipin synthase resulting in a glycerol and a cardiolipin.

## Reactions
1. Dihydroxyacetone phosphate + Hydrogen Ion + NADPH => NADP + Glycerol 3-phosphate; catalysed by glycerol-3-phosphate dehydrogenase (aerobic); EC 1.1.1.94
2. Palmitoleyl-CoA + Glycerol 3-phosphate => Coenzyme A + LPA(16:1(9Z)/0:0); catalysed by Glycerol-3-phosphate acyltransferase (plsB)
3. LPA(16:1(9Z)/0:0) + Isononadecanoyl-CoA => Coenzyme A + PA(16:1(9Z)/i-19:0)
4. Cytidine triphosphate + Hydrogen Ion + PA(16:1(9Z)/i-19:0) => CDP-DG(16:1(9Z)/i-19:0) + Pyrophosphate
5. L-Serine + CDP-DG(16:1(9Z)/i-19:0) => Cytidine monophosphate + Hydrogen Ion + PS(16:1(9Z)/i-19:0)
6. Hydrogen Ion + PS(16:1(9Z)/i-19:0) => Carbon dioxide + PE(16:1(9Z)/i-19:0); catalysed by Phosphatidylserine decarboxylase proenzyme (psd); EC 4.1.1.65
7. CDP-DG(16:1(9Z)/i-19:0) + Glycerol 3-phosphate => Cytidine monophosphate + Hydrogen Ion + PGP(16:1(9Z)/i-19:0); EC 2.7.8.5
8. Water + PGP(16:1(9Z)/i-19:0) => PG(16:1(9Z)/i-19:0) + Phosphate; catalysed by phosphatidylglycerophosphatase
9. 2 PG(16:1(9Z)/i-19:0) => Glycerol + CL(16:1(9Z)/i-19:0/16:1(9Z)/i-19:0); catalysed by cardiolipin synthase (clsA); EC 2.7.8.-
10. PG(16:1(9Z)/i-19:0) + PE(16:1(9Z)/i-19:0) => Ethanolamine + CL(16:1(9Z)/i-19:0/16:1(9Z)/i-19:0)
11. LPA(16:1(9Z)/0:0) + acyl-[acp] => a holo-[acyl-carrier protein] + PA(16:1(9Z)/i-19:0); EC 2.3.1.51
12. acyl-[acp] + Glycerol 3-phosphate => a holo-[acyl-carrier protein] + LPA(16:1(9Z)/0:0); catalysed by Glycerol-3-phosphate acyltransferase (plsB); EC 2.3.1.15

## Linked pathways
Glycolysis and Pyruvate Dehydrogenase (SMP0000807) via Dihydroxyacetone phosphate

## Proteins
Cardiolipin synthase A (clsA, B7V5T6); acyl-[acp]; Phosphatidylserine decarboxylase proenzyme (psd, A6VD70); Glycerol-3-phosphate acyltransferase (plsB, B7V2U0)

## Metabolites
CDP-DG(16:1(9Z)/i-19:0); CL(16:1(9Z)/i-19:0/16:1(9Z)/i-19:0); Carbon dioxide; Coenzyme A; Cytidine monophosphate; Cytidine triphosphate; Dihydroxyacetone phosphate; Ethanolamine; Glycerol; Glycerol 3-phosphate; Hydrogen Ion; Isononadecanoyl-CoA; L-Serine; LPA(16:1(9Z)/0:0); NADP; NADPH; PA(16:1(9Z)/i-19:0); PE(16:1(9Z)/i-19:0); PG(16:1(9Z)/i-19:0); PGP(16:1(9Z)/i-19:0); PS(16:1(9Z)/i-19:0); Palmitoleyl-CoA; Phosphate; Pyrophosphate; Water; a holo-[acyl-carrier protein]

## References
PMID 17038190, PMID 28767643, PMID 8654980, PMID 10984043, PMID 19047519